AGORA2 Staphylococcus aureus A8796: genome-scale metabolic model of Staphylococcus aureus A8796 (version 2.01)
AGORA2 reconstructs the metabolism of human-associated microbes: drafts from KBase/ModelSEED refined with the DEMETER pipeline (Heinken et al. 2023, PMID 36658342).

The model has 1406 reactions, 1173 metabolites and 833 genes. Metabolites by compartment: cytosol 1006, extracellular space 167.

Subsystems (reactions, genes):
- Transport, extracellular: 191, 145
- Exchange/demand reaction: 185, 114
- Glycerophospholipid metabolism: 157, 22
- Fatty acid synthesis: 124, 11
- Cell wall biosynthesis: 71, 33
- Nucleotide interconversion: 67, 30
- Valine, leucine, and isoleucine metabolism: 33, 26
- Glycolysis/gluconeogenesis: 33, 33
- Ubiquinone and other terpenoid-quinone biosynthesis: 24, 12
- Arginine and proline metabolism: 24, 26
- Folate metabolism: 24, 18
- Pyrimidine synthesis: 23, 14
- Pyruvate metabolism: 22, 26
- Glycine, serine, alanine, and threonine metabolism: 22, 24
- Citric acid cycle: 21, 21
- Pentose phosphate pathway: 20, 19
- Methionine and cysteine metabolism: 19, 20
- Peptide metabolism: 18, 3
- Histidine metabolism: 17, 16
- Reactions with no subsystem: 15, 20
- Vitamin B2 metabolism: 14, 13
- Aminosugar metabolism: 13, 16
- Thiamine metabolism: 12, 9
- Vitamin B12 metabolism: 11, 3
- CoA synthesis: 11, 10
- Purine synthesis: 11, 12
- Phenylalanine metabolism: 11, 12
- Purine catabolism: 10, 9
- Heme synthesis: 10, 10
- Pyrimidine catabolism: 10, 4
- NAD metabolism: 10, 8
- Galactose metabolism: 9, 8
- Tryptophan metabolism: 9, 14
- Fatty acid oxidation: 9, 8
- Lysine metabolism: 8, 8
- Alanine and aspartate metabolism: 8, 9
- Terpenoid backbone biosynthesis: 8, 5
- Drug metabolism: 7, 4
- Glutamate metabolism: 7, 8
- Glyoxylate and dicarboxylate metabolism: 7, 9
- Glutathione metabolism: 6, 4
- Urea cycle: 6, 7
- Cholesterol metabolism: 6, 5
- Fructose and mannose metabolism: 6, 6
- Propanoate metabolism: 5, 7
- Butanoate metabolism: 5, 5
- Squalene and cholesterol synthesis: 5, 5
- Starch and sucrose metabolism: 5, 3
- Unassigned: 5, 4
- Beta-alanine metabolism: 4, 3
- Nucleotide salvage pathway: 4, 4
- Biotin metabolism: 4, 5
- Pentose and glucuronate interconversions: 3, 3
- Tetrahydrobiopterin metabolism: 3, 2
- Naphthalene degradation: 3, 1
- Inositol phosphate metabolism: 3, 1
- Tyrosine metabolism: 3, 5
- ROS detoxification: 3, 8
- Polycyclic aromatic hydrocarbon degradation: 2, 1
- Vitamin B6 metabolism: 2, 3
- Aminobenzoate degradation: 2, 2
- Methane metabolism: 2, 2
- Oxidative phosphorylation: 2, 5
- tRNA Charging: 2, 2
- Nitrogen metabolism: 2, 1
- Sulfur metabolism: 2, 4
- Benzoate degradation: 1, 1
- Miscellaneous: 1, 0
- Selenoamino acid metabolism: 1, 1
- Biosynthesis of siderophore group nonribosomal peptides: 1, 1
- Lipoate metabolism: 1, 2
- Others: 1, 1